Degradation of aromatic compounds - Acinetobacter proteolyticus
KEGG pathway aprl01220
Organism: Acinetobacter proteolyticus (Prokaryotes > Bacteria > other Gammaproteobacteria > Acinetobacter)
The steps and any description are KEGG's general ones. This genome's genes are matched to them by orthology.
Only part of this genome's gene assignments is listed here.
Class: Pathway map

Benzoate degradation, benzoate => catechol / methylbenzoate => methylcatechol (module M00551, complete in this genome):
(1) Benzoate => (1R,6S)-1,6-Dihydroxycyclohexa-2,4-diene-1-carboxylate. Benzoate + NADH + H+ + Oxygen <=> (1R,6S)-1,6-Dihydroxycyclohexa-2,4-diene-1-carboxylate + NAD+ (R05621, EC 1.14.12.10). Catalysed by benzoate/toluate 1,2-dioxygenase subunit alpha: benA (PY247_10085); benzoate/toluate 1,2-dioxygenase subunit beta: benB (PY247_10080); benzoate/toluate 1,2-dioxygenase reductase component: benC (PY247_10075).
(2) (1R,6S)-1,6-Dihydroxycyclohexa-2,4-diene-1-carboxylate => Catechol. (1R,6S)-1,6-Dihydroxycyclohexa-2,4-diene-1-carboxylate + NAD+ <=> Catechol + NADH + CO2 + H+ (R00813, EC 1.3.1.25). Catalysed by dihydroxycyclohexadiene carboxylate dehydrogenase: benD (PY247_10070).
(3) New starting compound: Toluate => cis-1,2-Dihydroxy-4-methylcyclohexa-3,5-diene-1-carboxylate. Toluate + Oxygen + NADH + H+ <=> cis-1,2-Dihydroxy-4-methylcyclohexa-3,5-diene-1-carboxylate + NAD+ (R05290, EC 1.14.12.-). Catalysed by benzoate/toluate 1,2-dioxygenase subunit alpha: benA; benzoate/toluate 1,2-dioxygenase subunit beta: benB; benzoate/toluate 1,2-dioxygenase reductase component: benC.
(4) cis-1,2-Dihydroxy-4-methylcyclohexa-3,5-diene-1-carboxylate => 4-Methylcatechol. cis-1,2-Dihydroxy-4-methylcyclohexa-3,5-diene-1-carboxylate + NAD+ <=> 4-Methylcatechol + CO2 + NADH + H+ (R05292, EC 1.3.1.67). Catalysed by dihydroxycyclohexadiene carboxylate dehydrogenase: benD.
(5) New starting compound: o-Toluate => 1,2-Dihydroxy-6-methylcyclohexa-3,5-dienecarboxylate. o-Toluate + Oxygen + NADH + H+ <=> 1,2-Dihydroxy-6-methylcyclohexa-3,5-dienecarboxylate + NAD+ (R05428, EC 1.14.12.-). Catalysed by benzoate/toluate 1,2-dioxygenase subunit alpha: benA; benzoate/toluate 1,2-dioxygenase subunit beta: benB; benzoate/toluate 1,2-dioxygenase reductase component: benC.
(6) 1,2-Dihydroxy-6-methylcyclohexa-3,5-dienecarboxylate => 2,3-Dihydroxytoluene. 1,2-Dihydroxy-6-methylcyclohexa-3,5-dienecarboxylate + NAD+ <=> 2,3-Dihydroxytoluene + NADH + CO2 + H+ (R05314, EC 1.3.1.68). Catalysed by dihydroxycyclohexadiene carboxylate dehydrogenase: benD.
(7) New starting compound: m-Methylbenzoate => 1,6-Dihydroxy-5-methylcyclohexa-2,4-dienecarboxylate. m-Methylbenzoate + NADH + Oxygen + H+ <=> 1,6-Dihydroxy-5-methylcyclohexa-2,4-dienecarboxylate + NAD+ (R05665, EC 1.14.12.-). Catalysed by benzoate/toluate 1,2-dioxygenase subunit alpha: benA; benzoate/toluate 1,2-dioxygenase subunit beta: benB; benzoate/toluate 1,2-dioxygenase reductase component: benC.
(8) 1,6-Dihydroxy-5-methylcyclohexa-2,4-dienecarboxylate => 2,3-Dihydroxytoluene. 1,6-Dihydroxy-5-methylcyclohexa-2,4-dienecarboxylate + NAD+ <=> 2,3-Dihydroxytoluene + CO2 + NADH + H+ (R05309, EC 1.3.1.-). Catalysed by dihydroxycyclohexadiene carboxylate dehydrogenase: benD.

Catechol ortho-cleavage, catechol => 3-oxoadipate (module M00568, complete in this genome):
(1) Catechol => cis,cis-Muconate. Catechol + Oxygen <=> cis,cis-Muconate (R00817, EC 1.13.11.1). Catalysed by catechol 1,2-dioxygenase: catA (PY247_12140).
(2) cis,cis-Muconate <=> (S)-5-Oxo-2,5-dihydrofuran-2-acetate (R06989, EC 5.5.1.1). Catalysed by muconate cycloisomerase: PY247_12150.
(3) (S)-5-Oxo-2,5-dihydrofuran-2-acetate <=> 2-Oxo-2,3-dihydrofuran-5-acetate (R06990, EC 5.3.3.4). Catalysed by muconolactone D-isomerase: catC (PY247_12145).
(4) 2-Oxo-2,3-dihydrofuran-5-acetate => 3-Oxoadipate. 2-Oxo-2,3-dihydrofuran-5-acetate + H2O <=> 3-Oxoadipate (R02991, EC 3.1.1.24). Catalysed by 3-oxoadipate enol-lactonase: pcaD (PY247_12120), pcaD (PY247_14000).

Further reactions:
- trans-Cinnamate => cis-3-(3-Carboxyethenyl)-3,5-cyclohexadiene-1,2-diol. trans-Cinnamate + Oxygen + NADH + H+ <=> cis-3-(3-Carboxyethenyl)-3,5-cyclohexadiene-1,2-diol + NAD+ (R06783, EC 1.14.12.19). Catalysed by 3-phenylpropionate/trans-cinnamate dioxygenase ferredoxin reductase component: PY247_19475, PY247_23245.
- 5-Carboxymethyl-2-hydroxymuconate <=> 5-Carboxy-2-oxohept-3-enedioate (R04379, EC 5.3.3.10). Catalysed by 5-carboxymethyl-2-hydroxymuconate isomerase: PY247_13870.
- 4-Methylcatechol => 3-Methyl-cis,cis-hexadienedioate. 4-Methylcatechol + Oxygen <=> 3-Methyl-cis,cis-hexadienedioate (R05299, EC 1.13.11.1). Catalysed by catechol 1,2-dioxygenase: catA.
- 3-Methyl-cis,cis-hexadienedioate <=> 3-Methylmuconolactone (R09229, EC 5.5.1.1). Catalysed by muconate cycloisomerase: PY247_12150.
- Toluate => cis-1,2-Dihydroxy-4-methylcyclohexa-3,5-diene-1-carboxylate. Toluate + Oxygen + NADPH + H+ <=> cis-1,2-Dihydroxy-4-methylcyclohexa-3,5-diene-1-carboxylate + NADP+ (R05291, EC 1.14.12.-). Catalysed by benzoate/toluate 1,2-dioxygenase subunit alpha: benA; benzoate/toluate 1,2-dioxygenase subunit beta: benB; benzoate/toluate 1,2-dioxygenase reductase component: benC.
- cis-1,2-Dihydroxy-4-methylcyclohexa-3,5-diene-1-carboxylate => 4-Methylcatechol. cis-1,2-Dihydroxy-4-methylcyclohexa-3,5-diene-1-carboxylate + NADP+ <=> 4-Methylcatechol + CO2 + NADPH + H+ (R05293, EC 1.3.1.67). Catalysed by dihydroxycyclohexadiene carboxylate dehydrogenase: benD.
- 3,4-Dihydroxybenzoate => 3-Carboxy-cis,cis-muconate. 3,4-Dihydroxybenzoate + Oxygen <=> 3-Carboxy-cis,cis-muconate (R01631, EC 1.13.11.3). Catalysed by protocatechuate 3,4-dioxygenase, alpha subunit: pcaG (PY247_14020); protocatechuate 3,4-dioxygenase, beta subunit: pcaH (PY247_14015).
- 3-Carboxy-cis,cis-muconate => 2-Carboxy-2,5-dihydro-5-oxofuran-2-acetate. 2-Carboxy-2,5-dihydro-5-oxofuran-2-acetate <=> 3-Carboxy-cis,cis-muconate (R03307, EC 5.5.1.2). Catalysed by 3-carboxy-cis,cis-muconate cycloisomerase: PY247_13995.
- 2-Carboxy-2,5-dihydro-5-oxofuran-2-acetate => 2-Oxo-2,3-dihydrofuran-5-acetate. 2-Carboxy-2,5-dihydro-5-oxofuran-2-acetate <=> 2-Oxo-2,3-dihydrofuran-5-acetate + CO2 (R03470, EC 4.1.1.44). Catalysed by 4-carboxymuconolactone decarboxylase: PY247_08745.
- 4-Hydroxybenzoate => 3,4-Dihydroxybenzoate. 4-Hydroxybenzoate + Oxygen + NADPH + H+ <=> 3,4-Dihydroxybenzoate + NADP+ + H2O (R01298, EC 1.14.13.2). Catalysed by p-hydroxybenzoate 3-monooxygenase: pobA (PY247_17275).
- Benzoate => (1R,6S)-1,6-Dihydroxycyclohexa-2,4-diene-1-carboxylate. Benzoate + NADPH + H+ + Oxygen <=> (1R,6S)-1,6-Dihydroxycyclohexa-2,4-diene-1-carboxylate + NADP+ (R05622, EC 1.14.12.10). Catalysed by benzoate/toluate 1,2-dioxygenase subunit alpha: benA; benzoate/toluate 1,2-dioxygenase subunit beta: benB; benzoate/toluate 1,2-dioxygenase reductase component: benC.
- Phenylpropanoate => cis-3-(Carboxy-ethyl)-3,5-cyclo-hexadiene-1,2-diol. Phenylpropanoate + Oxygen + NADH + H+ <=> cis-3-(Carboxy-ethyl)-3,5-cyclo-hexadiene-1,2-diol + NAD+ (R06782, EC 1.14.12.19). Catalysed by 3-phenylpropionate/trans-cinnamate dioxygenase ferredoxin reductase component: PY247_19475, PY247_23245.
- 1-Hydroxymethylnaphthalene => 1-Naphthaldehyde. 1-Hydroxymethylnaphthalene + NAD+ <=> 1-Naphthaldehyde + NADH + H+ (R06917, EC 1.1.1.1). Catalysed by S-(hydroxymethyl)glutathione dehydrogenase / alcohol dehydrogenase: PY247_16275.
- (2-Naphthyl)methanol => 2-Naphthaldehyde. (2-Naphthyl)methanol + NAD+ <=> 2-Naphthaldehyde + NADH + H+ (R06927, EC 1.1.1.1). Catalysed by S-(hydroxymethyl)glutathione dehydrogenase / alcohol dehydrogenase: PY247_16275.
- 2-Fluorobenzoate => 6-Fluorocyclohexadiene-cis,cis-1,2-diol-1-carboxylate. 2-Fluorobenzoate + NADH + H+ + Oxygen <=> 6-Fluorocyclohexadiene-cis,cis-1,2-diol-1-carboxylate + NAD+ (R08101, EC 1.14.12.10). Catalysed by benzoate/toluate 1,2-dioxygenase subunit alpha: benA; benzoate/toluate 1,2-dioxygenase subunit beta: benB; benzoate/toluate 1,2-dioxygenase reductase component: benC.
- 3-Fluorobenzoate => 5-Fluorocyclohexadiene-cis,cis-1,2-diol-1-carboxylate. 3-Fluorobenzoate + NADH + H+ + Oxygen <=> 5-Fluorocyclohexadiene-cis,cis-1,2-diol-1-carboxylate + NAD+ (R08109, EC 1.14.12.10). Catalysed by benzoate/toluate 1,2-dioxygenase subunit alpha: benA; benzoate/toluate 1,2-dioxygenase subunit beta: benB; benzoate/toluate 1,2-dioxygenase reductase component: benC.
- 5-Fluorocyclohexadiene-cis,cis-1,2-diol-1-carboxylate => 4-Fluorocatechol. 5-Fluorocyclohexadiene-cis,cis-1,2-diol-1-carboxylate + NAD+ <=> 4-Fluorocatechol + NADH + CO2 + H+ (R08112, EC 1.3.1.25). Catalysed by dihydroxycyclohexadiene carboxylate dehydrogenase: benD.
- 4-Fluorobenzoate => 4-Fluorocyclohexadiene-cis,cis-1,2-diol-1-carboxylate. 4-Fluorobenzoate + NADH + H+ + Oxygen <=> 4-Fluorocyclohexadiene-cis,cis-1,2-diol-1-carboxylate + NAD+ (R08110, EC 1.14.12.10). Catalysed by benzoate/toluate 1,2-dioxygenase subunit alpha: benA; benzoate/toluate 1,2-dioxygenase subunit beta: benB; benzoate/toluate 1,2-dioxygenase reductase component: benC.
- 4-Fluorocyclohexadiene-cis,cis-1,2-diol-1-carboxylate => 4-Fluorocatechol. 4-Fluorocyclohexadiene-cis,cis-1,2-diol-1-carboxylate + NAD+ <=> 4-Fluorocatechol + NADH + CO2 + H+ (R08113, EC 1.3.1.25). Catalysed by dihydroxycyclohexadiene carboxylate dehydrogenase: benD.

Modules complete in this genome:
- Benzoate degradation, benzoate => catechol / methylbenzoate => methylcatechol (M00551)
- Catechol ortho-cleavage, catechol => 3-oxoadipate (M00568)
